Citrate cycle (TCA cycle) in Saccharomyces cerevisiae S288C
Subsystem of Model Exported from COBRA Toolbox (hongzhonglu/yeast_GEM_multi_omics_analysis), a genome-scale metabolic model of Saccharomyces cerevisiae S288C. It holds 15 reactions and 21 genes.

1. citrate to cis-aconitate(3-), cytoplasmic (r_0303)
   citrate <-> cis-aconitate + H2O  (cytoplasm)
   Genes: ACO1

2. cis-aconitate(3-) to isocitrate (r_2305)
   cis-aconitate + H2O <-> isocitrate  (cytoplasm)
   Genes: ACO1

3. isocitrate dehydrogenase (NADP) (r_0659)
   isocitrate + NADP(+) <-> 2-oxoglutarate + CO2 + NADPH  (cytoplasm)
   Genes: IDP2

4. fumarase, cytoplasmic (r_0452)
   fumarate + H2O <-> (S)-malate  (cytoplasm)
   Genes: FUM1

5. malate dehydrogenase, cytoplasmic (r_0714)
   (S)-malate + NAD <-> H+ + NADH + oxaloacetate  (cytoplasm)
   Genes: MDH2

6. malate dehydrogenase (r_0713)
   (S)-malate + NAD <-> H+ + NADH + oxaloacetate  (cytoplasm)
   Genes: MDH1

7. citrate synthase (r_0300)
   acetyl-CoA + H2O + oxaloacetate -> citrate + CoA + H+  (cytoplasm)
   Genes: CIT1 or CIT3

8. citrate to cis-aconitate(3-) (r_0302)
   citrate <-> cis-aconitate + H2O  (cytoplasm)
   Genes: ACO1

9. cis-aconitate(3-) to isocitrate (r_0280)
   cis-aconitate + H2O <-> isocitrate  (cytoplasm)
   Genes: ACO1

10. isocitrate dehydrogenase (NAD+) (r_0658)
   isocitrate + NAD -> 2-oxoglutarate + CO2 + NADH  (cytoplasm)
   Genes: IDH1 and IDH2

11. oxoglutarate dehydrogenase (lipoamide) (r_0832)
   2-oxoglutarate + H+ + lipoamide -> CO2 + S(8)-succinyldihydrolipoamide  (cytoplasm)
   Genes: (KGD2 and LPD1 and KGD1 and KGD4) or (KGD2 and LPD1 and KGD1)

12. oxoglutarate dehydrogenase (dihydrolipoamide S-succinyltransferase) (r_0831)
   CoA + S(8)-succinyldihydrolipoamide -> dihydrolipoamide + succinyl-CoA  (cytoplasm)
   Genes: (KGD2 and LPD1 and KGD1 and KGD4) or (KGD2 and LPD1 and KGD1)

13. isocitrate dehydrogenase (r_2131)
   isocitrate + NADP(+) -> 2-oxoglutarate + CO2 + NADPH  (cytoplasm)
   Genes: IDP1

14. malate dehydrogenase, peroxisomal (r_0715)
   (S)-malate + NAD <-> H+ + NADH + oxaloacetate  (cytoplasm)
   Genes: MDH3

15. succinate dehydrogenase (ubiquinone-6) (r_1021)
   succinate + ubiquinone-6 <-> fumarate + ubiquinol-6  (cytoplasm)
   Genes: (SDH4 and SDH9 and SDH3 and SDH2) or (SDH4 and SDH3 and SDH1 and SDH2) or (SHH4 and SDH9 and SDH3 and SDH2)